Two-component system - Cellulomonas sp. PSBB021
KEGG pathway cez02020
Organism: Cellulomonas sp. PSBB021 (Prokaryotes > Bacteria > Actinomycetota > Cellulomonas)
Derived from the reference map by orthology, which does not show that the pathway is active here.
Class: Environmental Information Processing > Signal transduction

Two-component signal transduction systems enable bacteria to sense, respond, and adapt to changes in their environment or in their intracellular state. Each two-component system consists of a sensor protein-histidine kinase (HK) and a response regulator (RR). In the prototypical two-component pathway, the sensor HK phosphorylates its own conserved His residue in response to a signal(s) in the environment. Subsequently, the phosphoryl group of HK is transferred onto a specific Asp residue on the RR. The activated RR can then effect changes in cellular physiology, often by regulating gene expression. Two-component pathways thus often enable cells to sense and respond to stimuli by inducing changes in transcription.

Interactions and regulation (reference wiring, genes placed by orthology):
* Key: -> activation, -| inhibition, => induced expression, =| repressed expression, --- binding, -+- dissociation, ..> indirect effect, -/- lost interaction, ... state change.
* Orthophosphate is linked to CBP52_15980 [senX3] (relation type not given)
* CBP52_15980 [senX3] -> CBP52_15985 [regX3] (phosphorylation)
* CBP52_15985 [regX3] => CBP52_11820 [ALP]; CBP52_15990 [pstS]; CBP52_15980 [senX3]
* CBP52_11700 [kdpE] => CBP52_11680 [kdpA]; CBP52_11685 [kdpB]; CBP52_11690 [kdpC]
* CBP52_14425 [desK] -> CBP52_14420 [desR] (phosphorylation)
* CO is linked to CBP52_07450 [devS] (relation type not given)
* CBP52_07450 [devS] -> CBP52_07630 [devR] (phosphorylation)
* Nitric oxide is linked to CBP52_07450 [devS] (relation type not given)
* CBP52_07835 [mtrB] -> CBP52_07840 [mtrA] (phosphorylation)
* CBP52_07840 [mtrA] => CBP52_13805 [dnaA]
* CBP52_02730 [glnD] -> CBP52_02725 [glnB]

Genes:
* CBP52_11820: alkaline phosphatase [K01077; EC 3.1.3.1]
* CBP52_15980: two-component sensor histidine kinase [K07768; EC 2.7.13.3]
* CBP52_15985: DNA-binding response regulator [K07776]
* CBP52_15990: phosphate ABC transporter substrate-binding protein PstS [K02040]
* CBP52_02810: FliA/WhiG family RNA polymerase sigma factor [K02405]
* CBP52_11700: DNA-binding response regulator [K07667]
* CBP52_11680: potassium-transporting ATPase subunit KdpA [K01546]
* CBP52_11685: potassium-transporting ATPase subunit B [K01547; EC 7.2.2.6]
* CBP52_11690: potassium-transporting ATPase subunit C [K01548]
* CBP52_03715: cytochrome oxidase assembly protein [K02259; EC 1.17.99.9]
* CBP52_00410: peptidase S1 [K08372; EC 3.4.21.-]
* CBP52_09970: peptidase S1 [K08372; EC 3.4.21.-]
* CBP52_07835: two-component sensor histidine kinase [K07654; EC 2.7.13.3]
* CBP52_07840: DNA-binding response regulator [K07670]
* CBP52_13805: chromosomal replication initiation protein DnaA [K02313]
* CBP52_14840: hypothetical protein [K07260; EC 3.4.17.14]
* CBP52_15025: hypothetical protein [K07260; EC 3.4.17.14]
* CBP52_15605: hypothetical protein [K07260; EC 3.4.17.14]
* CBP52_14045: vancomycin resistance protein [K18346]
* CBP52_10285: NAD-dependent malic enzyme [K00027; EC 1.1.1.38]
* CBP52_12965: nitrate reductase subunit alpha [K00370; EC 1.7.5.1, 1.7.99.-]
* CBP52_12950: respiratory nitrate reductase subunit gamma [K00374; EC 1.7.5.1, 1.7.99.-]
* CBP52_12955: nitrate reductase molybdenum cofactor assembly chaperone [K00373]
* CBP52_14425: hypothetical protein [K07778; EC 2.7.13.3]
* CBP52_14420: DNA-binding response regulator [K07693]
* CBP52_07450: histidine kinase [K07682; EC 2.7.13.3]
* CBP52_07630: DNA-binding response regulator [K07695]
* CBP52_16890: flagellar biosynthesis protein FlgA [K02279]
* CBP52_01590: pilus assembly protein CpaF [K02283; EC 7.4.2.8]
* CBP52_10265: secretion system protein E [K02283; EC 7.4.2.8]
* CBP52_01595: type II secretion system protein F [K12510]
* CBP52_10260: hypothetical protein [K12510]
* CBP52_01600: pilus assembly protein TadB [K12511]
* CBP52_02730: phosphohydrolase [K00990; EC 2.7.7.59]
* CBP52_02725: transcriptional regulator [K04751]
* CBP52_06270: type I glutamate--ammonia ligase [K01915; EC 6.3.1.2]
* CBP52_06375: glutamine synthetase [K01915; EC 6.3.1.2]
* CBP52_10795: acetyl-CoA acetyltransferase [K00626; EC 2.3.1.9]
* CBP52_04310: hypothetical protein [K02650]
* CBP52_12095: histidine kinase [K11354; EC 2.7.13.3]
* CBP52_11455: Crp/Fnr family transcriptional regulator [K10914]
* CBP52_07430: cytochrome ubiquinol oxidase subunit I [K00425; EC 7.1.1.7]
* CBP52_07435: cytochrome d ubiquinol oxidase subunit II [K00426; EC 7.1.1.7]
* CBP52_14580: protein tyrosine phosphatase [K25307; EC 3.1.3.48]
* CBP52_16395: low molecular weight phosphatase family protein [K25307; EC 3.1.3.48]
* CBP52_07955: UDP-N-acetylglucosamine 2-epimerase (non-hydrolyzing) [K01791; EC 5.1.3.14]
* CBP52_10725: endoglucanase [K01179; EC 3.2.1.4]
* CBP52_10740: hypothetical protein [K01179; EC 3.2.1.4]
* CBP52_10750: hypothetical protein [K01179; EC 3.2.1.4]
* CBP52_12625: endoglucanase [K01179; EC 3.2.1.4]
* CBP52_04725: glycosyl hydrolase family 5 [K01179; EC 3.2.1.4]
* CBP52_13710: endoglucanase [K01179; EC 3.2.1.4]
* CBP52_02935: hypothetical protein [K01179; EC 3.2.1.4]
* CBP52_04720: glycoside hydrolase [K19668; EC 3.2.1.91]
